Reactions with no subsystem in Saccharomyces cerevisiae S288C (part 106 of 122)
Subsystem of modelSCE_COL (edkerk/pcSecYeastSpecies), a genome-scale metabolic model of Saccharomyces cerevisiae S288C. It holds 21256 reactions and 874 genes.

reaction | equation | compartment | EC | gene rule | PMID
YER083C_Post_translation_PSTA_sec_RAC_complex | YER083C_peptide -> YER083C_translocate_1 | cytoplasm | - | - | -
YER083C_Post_translation_PSTA_sec_Ssa1_Ydj1_Snl1_complex | H2O + ATP + YER083C_translocate_1 -> H+ + phosphate + ADP + YER083C_translocate_2 | cytoplasm | - | - | -
YER083C_Post_translation_PSTA_sec_SEC61SEC63C_complex | YER083C_translocate_2 -> YER083C_translocate_3 | cytoplasm | - | - | -
YER083C_ERNG_NG_OSTC_complex ER N-glycosylation | 2 Glucose(3)Mannose(9)GlucoseNAc(2)-PP-dolichol + YER083C -> 2 dolichyl phosphate + YER083C_G3M9 | endoplasmic reticulum | - | - | -
YER083C_ERNG_FLI_NG_Cwh41p_complex ER Glycan trimming I | 2 H2O + YER083C_G3M9 -> 2 D-glucose + YER083C_G2M9 | endoplasmic reticulum | - | - | -
YER083C_ERNG_FLII_NG_Rot2p_complex ER Glycan trimming II | 2 H2O + YER083C_G2M9 -> 2 D-glucose + YER083C_G1M9 | endoplasmic reticulum | - | - | -
YER083C_ERNG_FLIII_NG_Rot2p_complex ER Glycan trimming III | 2 H2O + YER083C_G1M9 -> 2 D-glucose + YER083C_M9 | endoplasmic reticulum | - | - | -
YER083C_ERNG_FLIV_NG_Mns1p_complex ER demanosylation I | 2 H2O + YER083C_M9 -> 2 D-mannose + YER083C_M8 | endoplasmic reticulum | - | - | -
YER083C_M8_COPII_TransM_ERGL1B_sec_Sec12p_Sar1p_Sec23p_Sec24p_Bet1p_Bos1p_complex Pre budding complex forming for soluble proteins | H2O + GTP + YER083C_M8 -> H+ + phosphate + GDP + YER083C_M8_COP_coated | endoplasmic reticulum | - | - | -
YER083C M9 ERAD misfold sec Kar2p complex | 7 H2O + 7 ATP + YER083C_M9 -> 7 H+ + 7 phosphate + 7 ADP + YER083C_M9_misf | endoplasmic reticulum | - | - | -
YER083C M9 ERAD2B | YER083C_M9_misf -> YER083C_M9_misf_G1 | endoplasmic reticulum | - | - | -
YER083C_M9_ER demanosylation_s_ERAD3A_sec_Mns1p_complex | 2 H2O + YER083C_M9_misf_G1 -> 2 D-mannose + YER083C_M9_misf_G2 | endoplasmic reticulum | - | - | -
YER083C_M9_ERNG_FL_NG_Htm1p_Pdi1P complex ER demanosylation | 2 H2O + YER083C_M9_misf_G2 -> 2 D-mannose + YER083C_M9_misf_G3 | endoplasmic reticulum | - | - | -
YER083C M9 GPImisfoldII | YER083C_M9_misf_G3 -> YER083C_M9_misf_G4 | endoplasmic reticulum | - | - | -
YER083C M9 sec Cue1p Ubc6p Ubc7p Hrd1p Hrd3p Der1p complex | YER083C_M9_misf_G4 -> YER083C_M9_misf_G5 | endoplasmic reticulum | - | - | -
YER083C M9 ERADM2 sec Cue1p Ubc6p Ubc7p Doa10p complex | YER083C_M9_misf_G4 -> YER083C_M9_misf_G5 | endoplasmic reticulum | - | - | -
YER083C M9 cycle accumulation | YER083C_M9_misf -> YER083C_M9_misf2 | endoplasmic reticulum | - | - | -
YER083C M9 cycle accumulation sec acc kar2p complex | 70 H2O + 70 ATP + YER083C_M9_misf2 -> 70 H+ + 70 phosphate + 70 ADP + YER083C_M9_misfolding_acc | endoplasmic reticulum | - | - | -
YER087C_B_Post_translation_PSTA_sec_RAC_complex | YER087C_B_peptide -> YER087C_B_translocate_1 | cytoplasm | - | - | -
YER087C_B_Post_translation_PSTA_sec_Ssa1_Ydj1_Snl1_complex | H2O + ATP + YER087C_B_translocate_1 -> H+ + phosphate + ADP + YER087C_B_translocate_2 | cytoplasm | - | - | -
YER087C_B_Post_translation_PSTA_sec_SEC61SEC63C_complex | YER087C_B_translocate_2 -> YER087C_B_translocate_3 | cytoplasm | - | - | -
YER100W_Post_translation_PSTA_sec_RAC_complex | YER100W_peptide -> YER100W_translocate_1 | cytoplasm | - | - | -
YER100W_Post_translation_PSTA_sec_Ssa1_Ydj1_Snl1_complex | H2O + ATP + YER100W_translocate_1 -> H+ + phosphate + ADP + YER100W_translocate_2 | cytoplasm | - | - | -
YER100W_Post_translation_PSTA_sec_SEC61SEC63C_complex | YER100W_translocate_2 -> YER100W_translocate_3 | cytoplasm | - | - | -
YFL005W folding into c | YFL005W_peptide -> YFL005W_folding | cytoplasm | - | - | -
YFL005W Misfolding | YFL005W_folding -> YFL005W_misfolding | cytoplasm | - | - | -
YFL005W Misfolding | YFL005W_misfolding -> YFL005W_subunit | cytoplasm | - | - | -
r_YFL005W_subunit_degradation | 279 H2O + 279 ATP + YFL005W_subunit -> 279 H+ + 279 phosphate + 12 L-glutamate + 5 L-methionine + 11 L-alanine + 6 L-glutamine + 279 ADP + 14 L-aspartate + 20 L-glycine + 7 L-arginine + 16 L-asparagine + 19 L-serine + 3 L-cysteine + L-histidine + 19 L-isoleucine + 2 L-proline + 15 L-threonine + 2 L-tryptophan + 4 L-tyrosine + 16 L-leucine + 19 L-lysine + 10 L-phenylalanine + 15 L-valine | cytoplasm | - | - | -
YFL025C_Post_translation_PSTB_sec_Sgt2_Get4_Get5_complex | YFL025C_peptide -> YFL025C_translocate_1 | cytoplasm | - | - | -
YFL025C_Post_translation_PSTB_sec_Get3_complex | H2O + ATP + YFL025C_translocate_1 -> H+ + phosphate + ADP + YFL025C_translocate_2 | cytoplasm | - | - | -
YFL038C_Post_translation_PSTA_sec_RAC_complex | YFL038C_peptide -> YFL038C_translocate_1 | cytoplasm | - | - | -
YFL038C_Post_translation_PSTA_sec_Ssa1_Ydj1_Snl1_complex | H2O + ATP + YFL038C_translocate_1 -> H+ + phosphate + ADP + YFL038C_translocate_2 | cytoplasm | - | - | -
YFL038C_Post_translation_PSTA_sec_SEC61SEC63C_complex | YFL038C_translocate_2 -> YFL038C_translocate_3 | cytoplasm | - | - | -
YFR051C_Post_translation_PSTA_sec_RAC_complex | YFR051C_peptide -> YFR051C_translocate_1 | cytoplasm | - | - | -
YFR051C_Post_translation_PSTA_sec_Ssa1_Ydj1_Snl1_complex | H2O + ATP + YFR051C_translocate_1 -> H+ + phosphate + ADP + YFR051C_translocate_2 | cytoplasm | - | - | -
YFR051C_Post_translation_PSTA_sec_SEC61SEC63C_complex | YFR051C_translocate_2 -> YFR051C_translocate_3 | cytoplasm | - | - | -
YGL020C signal peptide recognition | YGL020C_peptide -> YGL020C_translocate_1 | cytoplasm | - | - | -
YGL020C signal peptide recognition | YGL020C_translocate_1 -> YGL020C_translocate_2 | cytoplasm | - | - | -
Biding of YGL020C-SRPC-SRC to the translocator SEC61C SRCPC and SRC dissociation | 2 H2O + 2 GTP + YGL020C_translocate_2 -> H+ + 2 phosphate + 2 GDP + YGL020C_translocate_3 | cytoplasm | - | - | -
Biding of YGL020C-SRPC-SRC to the translocator SEC61C alternative SRCPC and SRC dissociation | 2 H2O + 2 GTP + YGL020C_translocate_2 -> H+ + 2 phosphate + 2 GDP + YGL020C_translocate_3 | cytoplasm | - | - | -
YGL095C folding into c | YGL095C_peptide -> YGL095C_folding | cytoplasm | - | - | -
YGL095C Misfolding | YGL095C_folding -> YGL095C_misfolding | cytoplasm | - | - | -
YGL095C Misfolding | YGL095C_misfolding -> YGL095C_subunit | cytoplasm | - | - | -
r_YGL095C_subunit_degradation | 750 H2O + 750 ATP + YGL095C_subunit -> 750 H+ + 750 phosphate + 45 L-glutamate + 12 L-methionine + 19 L-alanine + 30 L-glutamine + 750 ADP + 39 L-aspartate + 17 L-glycine + 31 L-arginine + 37 L-asparagine + 47 L-serine + 5 L-cysteine + 11 L-histidine + 44 L-isoleucine + 16 L-proline + 31 L-threonine + 3 L-tryptophan + 19 L-tyrosine + 63 L-leucine + 45 L-lysine + 28 L-phenylalanine + 36 L-valine | cytoplasm | - | - | -
YGL137W_Post_translation_PSTA_sec_RAC_complex | YGL137W_peptide -> YGL137W_translocate_1 | cytoplasm | - | - | -
YGL137W_Post_translation_PSTA_sec_Ssa1_Ydj1_Snl1_complex | H2O + ATP + YGL137W_translocate_1 -> H+ + phosphate + ADP + YGL137W_translocate_2 | cytoplasm | - | - | -
YGL137W_Post_translation_PSTA_sec_SEC61SEC63C_complex | YGL137W_translocate_2 -> YGL137W_translocate_3 | cytoplasm | - | - | -
YGL200C signal peptide recognition | YGL200C_peptide -> YGL200C_translocate_1 | cytoplasm | - | - | -
YGL200C signal peptide recognition | YGL200C_translocate_1 -> YGL200C_translocate_2 | cytoplasm | - | - | -
Biding of YGL200C-SRPC-SRC to the translocator SEC61C SRCPC and SRC dissociation | 2 H2O + 2 GTP + YGL200C_translocate_2 -> H+ + 2 phosphate + 2 GDP + YGL200C_translocate_3 | cytoplasm | - | - | -
Biding of YGL200C-SRPC-SRC to the translocator SEC61C alternative SRCPC and SRC dissociation | 2 H2O + 2 GTP + YGL200C_translocate_2 -> H+ + 2 phosphate + 2 GDP + YGL200C_translocate_3 | cytoplasm | - | - | -
YGL206C folding into c | YGL206C_peptide -> YGL206C_folding | cytoplasm | - | - | -
YGL206C Misfolding | YGL206C_folding -> YGL206C_misfolding | cytoplasm | - | - | -
YGL206C Misfolding | YGL206C_misfolding -> YGL206C_subunit | cytoplasm | - | - | -
r_YGL206C_subunit_degradation | 2148 H2O + 2148 ATP + YGL206C_subunit -> 2148 H+ + 2148 phosphate + 127 L-glutamate + 22 L-methionine + 127 L-alanine + 74 L-glutamine + 2148 ADP + 100 L-aspartate + 67 L-glycine + 52 L-arginine + 101 L-asparagine + 101 L-serine + 14 L-cysteine + 30 L-histidine + 128 L-isoleucine + 58 L-proline + 76 L-threonine + 14 L-tryptophan + 70 L-tyrosine + 205 L-leucine + 118 L-lysine + 67 L-phenylalanine + 103 L-valine | cytoplasm | - | - | -
YGL226C_A signal peptide recognition | YGL226C_A_peptide -> YGL226C_A_translocate_1 | cytoplasm | - | - | -
YGL226C_A signal peptide recognition | YGL226C_A_translocate_1 -> YGL226C_A_translocate_2 | cytoplasm | - | - | -
Biding of YGL226C_A-SRPC-SRC to the translocator SEC61C SRCPC and SRC dissociation | 2 H2O + 2 GTP + YGL226C_A_translocate_2 -> H+ + 2 phosphate + 2 GDP + YGL226C_A_translocate_3 | cytoplasm | - | - | -
Biding of YGL226C_A-SRPC-SRC to the translocator SEC61C alternative SRCPC and SRC dissociation | 2 H2O + 2 GTP + YGL226C_A_translocate_2 -> H+ + 2 phosphate + 2 GDP + YGL226C_A_translocate_3 | cytoplasm | - | - | -
YGL233W folding into c | YGL233W_peptide -> YGL233W_folding | cytoplasm | - | - | -
YGL233W Misfolding | YGL233W_folding -> YGL233W_misfolding | cytoplasm | - | - | -
YGL233W Misfolding | YGL233W_misfolding -> YGL233W_subunit | cytoplasm | - | - | -
r_YGL233W_subunit_degradation | 1183 H2O + 1183 ATP + YGL233W_subunit -> 1183 H+ + 1183 phosphate + 72 L-glutamate + 25 L-methionine + 35 L-alanine + 40 L-glutamine + 1183 ADP + 62 L-aspartate + 23 L-glycine + 30 L-arginine + 62 L-asparagine + 78 L-serine + 7 L-cysteine + 10 L-histidine + 77 L-isoleucine + 33 L-proline + 52 L-threonine + 7 L-tryptophan + 26 L-tyrosine + 117 L-leucine + 63 L-lysine + 57 L-phenylalanine + 35 L-valine | cytoplasm | - | - | -
YGR048W_Post_translation_PSTA_sec_RAC_complex | YGR048W_peptide -> YGR048W_translocate_1 | cytoplasm | - | - | -
YGR048W_Post_translation_PSTA_sec_Ssa1_Ydj1_Snl1_complex | H2O + ATP + YGR048W_translocate_1 -> H+ + phosphate + ADP + YGR048W_translocate_2 | cytoplasm | - | - | -
YGR048W_Post_translation_PSTA_sec_SEC61SEC63C_complex | YGR048W_translocate_2 -> YGR048W_translocate_3 | cytoplasm | - | - | -
YGR167W folding into c | YGR167W_peptide -> YGR167W_folding | cytoplasm | - | - | -
YGR167W Misfolding | YGR167W_folding -> YGR167W_misfolding | cytoplasm | - | - | -
YGR167W Misfolding | YGR167W_misfolding -> YGR167W_subunit | cytoplasm | - | - | -
r_YGR167W_subunit_degradation | 302 H2O + 302 ATP + YGR167W_subunit -> 302 H+ + 302 phosphate + 28 L-glutamate + 2 L-methionine + 19 L-alanine + 13 L-glutamine + 302 ADP + 36 L-aspartate + 11 L-glycine + 10 L-arginine + 12 L-asparagine + 14 L-serine + 2 L-histidine + 12 L-isoleucine + 6 L-proline + 9 L-threonine + 2 L-tryptophan + 2 L-tyrosine + 15 L-leucine + 23 L-lysine + 12 L-phenylalanine + 6 L-valine | cytoplasm | - | - | -
YGR199W_Post_translation_PSTA_sec_RAC_complex | YGR199W_peptide -> YGR199W_translocate_1 | cytoplasm | - | - | -
YGR199W_Post_translation_PSTA_sec_Ssa1_Ydj1_Snl1_complex | H2O + ATP + YGR199W_translocate_1 -> H+ + phosphate + ADP + YGR199W_translocate_2 | cytoplasm | - | - | -
YGR199W_Post_translation_PSTA_sec_SEC61SEC63C_complex | YGR199W_translocate_2 -> YGR199W_translocate_3 | cytoplasm | - | - | -
YGR199W_ERNG_NG_OSTC_complex ER N-glycosylation | 3 Glucose(3)Mannose(9)GlucoseNAc(2)-PP-dolichol + YGR199W -> 3 dolichyl phosphate + YGR199W_G3M9 | endoplasmic reticulum | - | - | -
YGR199W_ERNG_FLI_NG_Cwh41p_complex ER Glycan trimming I | 3 H2O + YGR199W_G3M9 -> 3 D-glucose + YGR199W_G2M9 | endoplasmic reticulum | - | - | -
YGR199W_ERNG_FLII_NG_Rot2p_complex ER Glycan trimming II | 3 H2O + YGR199W_G2M9 -> 3 D-glucose + YGR199W_G1M9 | endoplasmic reticulum | - | - | -
YGR199W_ERNG_FLIII_NG_Rot2p_complex ER Glycan trimming III | 3 H2O + YGR199W_G1M9 -> 3 D-glucose + YGR199W_M9 | endoplasmic reticulum | - | - | -
YGR199W_ERNG_FLIV_NG_Mns1p_complex ER demanosylation I | 3 H2O + YGR199W_M9 -> 3 D-mannose + YGR199W_M8 | endoplasmic reticulum | - | - | -
YGR199W_M8_COPII_TransM_ERGL1B_sec_Sec12p_Sar1p_Sec23p_Sec24p_Bet1p_Bos1p_complex Pre budding complex forming for soluble proteins | H2O + GTP + YGR199W_M8 -> H+ + phosphate + GDP + YGR199W_M8_COP_coated | endoplasmic reticulum | - | - | -
YGR199W M9 ERAD misfold sec Kar2p complex | 19 H2O + 19 ATP + YGR199W_M9 -> 19 H+ + 19 phosphate + 19 ADP + YGR199W_M9_misf | endoplasmic reticulum | - | - | -
YGR199W M9 ERAD2B | YGR199W_M9_misf -> YGR199W_M9_misf_G1 | endoplasmic reticulum | - | - | -
YGR199W_M9_ER demanosylation_s_ERAD3A_sec_Mns1p_complex | 3 H2O + YGR199W_M9_misf_G1 -> 3 D-mannose + YGR199W_M9_misf_G2 | endoplasmic reticulum | - | - | -
YGR199W_M9_ERNG_FL_NG_Htm1p_Pdi1P complex ER demanosylation | 3 H2O + YGR199W_M9_misf_G2 -> 3 D-mannose + YGR199W_M9_misf_G3 | endoplasmic reticulum | - | - | -
YGR199W M9 GPImisfoldII | YGR199W_M9_misf_G3 -> YGR199W_M9_misf_G4 | endoplasmic reticulum | - | - | -
YGR199W M9 sec Cue1p Ubc6p Ubc7p Hrd1p Hrd3p Der1p complex | YGR199W_M9_misf_G4 -> YGR199W_M9_misf_G5 | endoplasmic reticulum | - | - | -
YGR199W M9 ERADM2 sec Cue1p Ubc6p Ubc7p Doa10p complex | YGR199W_M9_misf_G4 -> YGR199W_M9_misf_G5 | endoplasmic reticulum | - | - | -
YGR199W M9 cycle accumulation | YGR199W_M9_misf -> YGR199W_M9_misf2 | endoplasmic reticulum | - | - | -
YGR199W M9 cycle accumulation sec acc kar2p complex | 190 H2O + 190 ATP + YGR199W_M9_misf2 -> 190 H+ + 190 phosphate + 190 ADP + YGR199W_M9_misfolding_acc | endoplasmic reticulum | - | - | -
YGR261C folding into c | YGR261C_peptide -> YGR261C_folding | cytoplasm | - | - | -
YGR261C Misfolding | YGR261C_folding -> YGR261C_misfolding | cytoplasm | - | - | -
YGR261C Misfolding | YGR261C_misfolding -> YGR261C_subunit | cytoplasm | - | - | -
r_YGR261C_subunit_degradation | 1051 H2O + 1051 ATP + YGR261C_subunit -> 1051 H+ + 1051 phosphate + 52 L-glutamate + 18 L-methionine + 48 L-alanine + 28 L-glutamine + 1051 ADP + 54 L-aspartate + 23 L-glycine + 35 L-arginine + 44 L-asparagine + 94 L-serine + 12 L-cysteine + 15 L-histidine + 59 L-isoleucine + 29 L-proline + 40 L-threonine + 6 L-tryptophan + 34 L-tyrosine + 89 L-leucine + 55 L-lysine + 29 L-phenylalanine + 46 L-valine | cytoplasm | - | - | -
YGR284C_Post_translation_PSTA_sec_RAC_complex | YGR284C_peptide -> YGR284C_translocate_1 | cytoplasm | - | - | -
YGR284C_Post_translation_PSTA_sec_Ssa1_Ydj1_Snl1_complex | H2O + ATP + YGR284C_translocate_1 -> H+ + phosphate + ADP + YGR284C_translocate_2 | cytoplasm | - | - | -
YGR284C_Post_translation_PSTA_sec_SEC61SEC63C_complex | YGR284C_translocate_2 -> YGR284C_translocate_3 | cytoplasm | - | - | -
YGR285C folding into c | YGR285C_peptide -> YGR285C_folding | cytoplasm | - | - | -
YGR285C Misfolding | YGR285C_folding -> YGR285C_misfolding | cytoplasm | - | - | -
YGR285C Misfolding | YGR285C_misfolding -> YGR285C_subunit | cytoplasm | - | - | -
r_YGR285C_subunit_degradation | 562 H2O + 562 ATP + YGR285C_subunit -> 562 H+ + 562 phosphate + 42 L-glutamate + 4 L-methionine + 56 L-alanine + 10 L-glutamine + 562 ADP + 38 L-aspartate + 13 L-glycine + 26 L-arginine + 14 L-asparagine + 30 L-serine + L-cysteine + 7 L-histidine + 14 L-isoleucine + 15 L-proline + 22 L-threonine + 6 L-tryptophan + 9 L-tyrosine + 25 L-leucine + 56 L-lysine + 22 L-phenylalanine + 24 L-valine | cytoplasm | - | - | -
YHR064C folding into c | YHR064C_peptide -> YHR064C_folding | cytoplasm | - | - | -
YHR064C Misfolding | YHR064C_folding -> YHR064C_misfolding | cytoplasm | - | - | -
YHR064C Misfolding | YHR064C_misfolding -> YHR064C_subunit | cytoplasm | - | - | -
r_YHR064C_subunit_degradation | 699 H2O + 699 ATP + YHR064C_subunit -> 699 H+ + 699 phosphate + 44 L-glutamate + 4 L-methionine + 57 L-alanine + 15 L-glutamine + 699 ADP + 34 L-aspartate + 36 L-glycine + 16 L-arginine + 33 L-asparagine + 36 L-serine + 2 L-cysteine + 9 L-histidine + 37 L-isoleucine + 24 L-proline + 27 L-threonine + L-tryptophan + 12 L-tyrosine + 51 L-leucine + 39 L-lysine + 22 L-phenylalanine + 40 L-valine | cytoplasm | - | - | -
YHR108W_Post_translation_PSTA_sec_RAC_complex | YHR108W_peptide -> YHR108W_translocate_1 | cytoplasm | - | - | -
YHR108W_Post_translation_PSTA_sec_Ssa1_Ydj1_Snl1_complex | H2O + ATP + YHR108W_translocate_1 -> H+ + phosphate + ADP + YHR108W_translocate_2 | cytoplasm | - | - | -
YHR108W_Post_translation_PSTA_sec_SEC61SEC63C_complex | YHR108W_translocate_2 -> YHR108W_translocate_3 | cytoplasm | - | - | -
YHR188C signal peptide recognition | YHR188C_peptide -> YHR188C_translocate_1 | cytoplasm | - | - | -
YHR188C signal peptide recognition | YHR188C_translocate_1 -> YHR188C_translocate_2 | cytoplasm | - | - | -
Biding of YHR188C-SRPC-SRC to the translocator SEC61C SRCPC and SRC dissociation | 2 H2O + 2 GTP + YHR188C_translocate_2 -> H+ + 2 phosphate + 2 GDP + YHR188C_translocate_3 | cytoplasm | - | - | -
Biding of YHR188C-SRPC-SRC to the translocator SEC61C alternative SRCPC and SRC dissociation | 2 H2O + 2 GTP + YHR188C_translocate_2 -> H+ + 2 phosphate + 2 GDP + YHR188C_translocate_3 | cytoplasm | - | - | -
YHR204W signal peptide recognition | YHR204W_peptide -> YHR204W_translocate_1 | cytoplasm | - | - | -
YHR204W signal peptide recognition | YHR204W_translocate_1 -> YHR204W_translocate_2 | cytoplasm | - | - | -
Biding of YHR204W-SRPC-SRC to the translocator SEC61C SRCPC and SRC dissociation | 2 H2O + 2 GTP + YHR204W_translocate_2 -> H+ + 2 phosphate + 2 GDP + YHR204W_translocate_3 | cytoplasm | - | - | -
Biding of YHR204W-SRPC-SRC to the translocator SEC61C alternative SRCPC and SRC dissociation | 2 H2O + 2 GTP + YHR204W_translocate_2 -> H+ + 2 phosphate + 2 GDP + YHR204W_translocate_3 | cytoplasm | - | - | -
YHR204W_ERNG_NG_OSTC_complex ER N-glycosylation | 4 Glucose(3)Mannose(9)GlucoseNAc(2)-PP-dolichol + YHR204W -> 4 dolichyl phosphate + YHR204W_G3M9 | endoplasmic reticulum | - | - | -
YHR204W_ERNG_FLI_NG_Cwh41p_complex ER Glycan trimming I | 4 H2O + YHR204W_G3M9 -> 4 D-glucose + YHR204W_G2M9 | endoplasmic reticulum | - | - | -
YHR204W_ERNG_FLII_NG_Rot2p_complex ER Glycan trimming II | 4 H2O + YHR204W_G2M9 -> 4 D-glucose + YHR204W_G1M9 | endoplasmic reticulum | - | - | -
YHR204W_ERNG_FLIII_NG_Rot2p_complex ER Glycan trimming III | 4 H2O + YHR204W_G1M9 -> 4 D-glucose + YHR204W_M9 | endoplasmic reticulum | - | - | -
YHR204W_ERNG_FLIV_NG_Mns1p_complex ER demanosylation I | 4 H2O + YHR204W_M9 -> 4 D-mannose + YHR204W_M8 | endoplasmic reticulum | - | - | -
YHR204W_M8_s_COPII_normal_ERGL1A_sec_Sec12p_Sar1p_Sec23p_Sec24p_Erv29p_Bet1p_Bos1p_complex Pre budding complex forming for soluble proteins | H2O + GTP + YHR204W_M8 -> H+ + phosphate + GDP + YHR204W_M8_COP_coated | endoplasmic reticulum | - | - | -
YHR204W M9 ERAD misfold sec Kar2p complex | 20 H2O + 20 ATP + YHR204W_M9 -> 20 H+ + 20 phosphate + 20 ADP + YHR204W_M9_misf | endoplasmic reticulum | - | - | -
YHR204W M9 ERAD2B | YHR204W_M9_misf -> YHR204W_M9_misf_G1 | endoplasmic reticulum | - | - | -
YHR204W_M9_ER demanosylation_s_ERAD3A_sec_Mns1p_complex | 4 H2O + YHR204W_M9_misf_G1 -> 4 D-mannose + YHR204W_M9_misf_G2 | endoplasmic reticulum | - | - | -
YHR204W_M9_ERNG_FL_NG_Htm1p_Pdi1P complex ER demanosylation | 4 H2O + YHR204W_M9_misf_G2 -> 4 D-mannose + YHR204W_M9_misf_G3 | endoplasmic reticulum | - | - | -
YHR204W M9 GPImisfoldII | YHR204W_M9_misf_G3 -> YHR204W_M9_misf_G4 | endoplasmic reticulum | - | - | -
YHR204W_M9_Survaliancecplx formation of misfoled protein_Yos9p_Hrd3p_Hrd1p_Usa1p_Der1p | YHR204W_M9_misf_G4 -> YHR204W_M9_misf_G5 | endoplasmic reticulum | - | - | -
YHR204W M9 cycle accumulation | YHR204W_M9_misf -> YHR204W_M9_misf2 | endoplasmic reticulum | - | - | -
YHR204W M9 cycle accumulation sec acc kar2p complex | 200 H2O + 200 ATP + YHR204W_M9_misf2 -> 200 H+ + 200 phosphate + 200 ADP + YHR204W_M9_misfolding_acc | endoplasmic reticulum | - | - | -
YIL004C_Post_translation_PSTA_sec_RAC_complex | YIL004C_peptide -> YIL004C_translocate_1 | cytoplasm | - | - | -
YIL004C_Post_translation_PSTA_sec_Ssa1_Ydj1_Snl1_complex | H2O + ATP + YIL004C_translocate_1 -> H+ + phosphate + ADP + YIL004C_translocate_2 | cytoplasm | - | - | -
YIL004C_Post_translation_PSTA_sec_SEC61SEC63C_complex | YIL004C_translocate_2 -> YIL004C_translocate_3 | cytoplasm | - | - | -
YIL016W signal peptide recognition | YIL016W_peptide -> YIL016W_translocate_1 | cytoplasm | - | - | -
YIL016W signal peptide recognition | YIL016W_translocate_1 -> YIL016W_translocate_2 | cytoplasm | - | - | -
Biding of YIL016W-SRPC-SRC to the translocator SEC61C SRCPC and SRC dissociation | 2 H2O + 2 GTP + YIL016W_translocate_2 -> H+ + 2 phosphate + 2 GDP + YIL016W_translocate_3 | cytoplasm | - | - | -
Biding of YIL016W-SRPC-SRC to the translocator SEC61C alternative SRCPC and SRC dissociation | 2 H2O + 2 GTP + YIL016W_translocate_2 -> H+ + 2 phosphate + 2 GDP + YIL016W_translocate_3 | cytoplasm | - | - | -
YIL030C_Post_translation_PSTA_sec_RAC_complex | YIL030C_peptide -> YIL030C_translocate_1 | cytoplasm | - | - | -
YIL030C_Post_translation_PSTA_sec_Ssa1_Ydj1_Snl1_complex | H2O + ATP + YIL030C_translocate_1 -> H+ + phosphate + ADP + YIL030C_translocate_2 | cytoplasm | - | - | -
YIL030C_Post_translation_PSTA_sec_SEC61SEC63C_complex | YIL030C_translocate_2 -> YIL030C_translocate_3 | cytoplasm | - | - | -
YIL039W signal peptide recognition | YIL039W_peptide -> YIL039W_translocate_1 | cytoplasm | - | - | -
YIL039W signal peptide recognition | YIL039W_translocate_1 -> YIL039W_translocate_2 | cytoplasm | - | - | -
Biding of YIL039W-SRPC-SRC to the translocator SEC61C SRCPC and SRC dissociation | 2 H2O + 2 GTP + YIL039W_translocate_2 -> H+ + 2 phosphate + 2 GDP + YIL039W_translocate_3 | cytoplasm | - | - | -
Biding of YIL039W-SRPC-SRC to the translocator SEC61C alternative SRCPC and SRC dissociation | 2 H2O + 2 GTP + YIL039W_translocate_2 -> H+ + 2 phosphate + 2 GDP + YIL039W_translocate_3 | cytoplasm | - | - | -
YIL039W_ERNG_NG_OSTC_complex ER N-glycosylation | 5 Glucose(3)Mannose(9)GlucoseNAc(2)-PP-dolichol + YIL039W -> 5 dolichyl phosphate + YIL039W_G3M9 | endoplasmic reticulum | - | - | -
YIL039W_ERNG_FLI_NG_Cwh41p_complex ER Glycan trimming I | 5 H2O + YIL039W_G3M9 -> 5 D-glucose + YIL039W_G2M9 | endoplasmic reticulum | - | - | -
YIL039W_ERNG_FLII_NG_Rot2p_complex ER Glycan trimming II | 5 H2O + YIL039W_G2M9 -> 5 D-glucose + YIL039W_G1M9 | endoplasmic reticulum | - | - | -
YIL039W_ERNG_FLIII_NG_Rot2p_complex ER Glycan trimming III | 5 H2O + YIL039W_G1M9 -> 5 D-glucose + YIL039W_M9 | endoplasmic reticulum | - | - | -
YIL039W_ERNG_FLIV_NG_Mns1p_complex ER demanosylation I | 5 H2O + YIL039W_M9 -> 5 D-mannose + YIL039W_M8 | endoplasmic reticulum | - | - | -
YIL039W_M8_COPII_TransM_ERGL1B_sec_Sec12p_Sar1p_Sec23p_Sec24p_Bet1p_Bos1p_complex Pre budding complex forming for soluble proteins | H2O + GTP + YIL039W_M8 -> H+ + phosphate + GDP + YIL039W_M8_COP_coated | endoplasmic reticulum | - | - | -
YIL039W M9 ERAD misfold sec Kar2p complex | 12 H2O + 12 ATP + YIL039W_M9 -> 12 H+ + 12 phosphate + 12 ADP + YIL039W_M9_misf | endoplasmic reticulum | - | - | -
YIL039W M9 ERAD2B | YIL039W_M9_misf -> YIL039W_M9_misf_G1 | endoplasmic reticulum | - | - | -
YIL039W_M9_ER demanosylation_s_ERAD3A_sec_Mns1p_complex | 5 H2O + YIL039W_M9_misf_G1 -> 5 D-mannose + YIL039W_M9_misf_G2 | endoplasmic reticulum | - | - | -
YIL039W_M9_ERNG_FL_NG_Htm1p_Pdi1P complex ER demanosylation | 5 H2O + YIL039W_M9_misf_G2 -> 5 D-mannose + YIL039W_M9_misf_G3 | endoplasmic reticulum | - | - | -
YIL039W M9 GPImisfoldII | YIL039W_M9_misf_G3 -> YIL039W_M9_misf_G4 | endoplasmic reticulum | - | - | -
YIL039W M9 sec Cue1p Ubc6p Ubc7p Hrd1p Hrd3p Der1p complex | YIL039W_M9_misf_G4 -> YIL039W_M9_misf_G5 | endoplasmic reticulum | - | - | -
YIL039W M9 ERADM2 sec Cue1p Ubc6p Ubc7p Doa10p complex | YIL039W_M9_misf_G4 -> YIL039W_M9_misf_G5 | endoplasmic reticulum | - | - | -
YIL039W M9 cycle accumulation | YIL039W_M9_misf -> YIL039W_M9_misf2 | endoplasmic reticulum | - | - | -
YIL039W M9 cycle accumulation sec acc kar2p complex | 120 H2O + 120 ATP + YIL039W_M9_misf2 -> 120 H+ + 120 phosphate + 120 ADP + YIL039W_M9_misfolding_acc | endoplasmic reticulum | - | - | -
YIL068C folding into c | YIL068C_peptide -> YIL068C_folding | cytoplasm | - | - | -
YIL068C Misfolding | YIL068C_folding -> YIL068C_misfolding | cytoplasm | - | - | -
YIL068C Misfolding | YIL068C_misfolding -> YIL068C_subunit | cytoplasm | - | - | -
r_YIL068C_subunit_degradation | 1046 H2O + 1046 ATP + YIL068C_subunit -> 1046 H+ + 1046 phosphate + 76 L-glutamate + 22 L-methionine + 35 L-alanine + 36 L-glutamine + 1046 ADP + 56 L-aspartate + 30 L-glycine + 32 L-arginine + 39 L-asparagine + 52 L-serine + 9 L-cysteine + 12 L-histidine + 68 L-isoleucine + 18 L-proline + 42 L-threonine + 7 L-tryptophan + 30 L-tyrosine + 83 L-leucine + 68 L-lysine + 42 L-phenylalanine + 49 L-valine | cytoplasm | - | - | -
YIL076W_Post_translation_PSTA_sec_RAC_complex | YIL076W_peptide -> YIL076W_translocate_1 | cytoplasm | - | - | -
YIL076W_Post_translation_PSTA_sec_Ssa1_Ydj1_Snl1_complex | H2O + ATP + YIL076W_translocate_1 -> H+ + phosphate + ADP + YIL076W_translocate_2 | cytoplasm | - | - | -
YIL076W_Post_translation_PSTA_sec_SEC61SEC63C_complex | YIL076W_translocate_2 -> YIL076W_translocate_3 | cytoplasm | - | - | -
YIL109C folding into c | YIL109C_peptide -> YIL109C_folding | cytoplasm | - | - | -
YIL109C Misfolding | YIL109C_folding -> YIL109C_misfolding | cytoplasm | - | - | -
YIL109C Misfolding | YIL109C_misfolding -> YIL109C_subunit | cytoplasm | - | - | -
r_YIL109C_subunit_degradation | 1203 H2O + 1203 ATP + YIL109C_subunit -> 1203 H+ + 1203 phosphate + 41 L-glutamate + 38 L-methionine + 66 L-alanine + 58 L-glutamine + 1203 ADP + 52 L-aspartate + 41 L-glycine + 46 L-arginine + 56 L-asparagine + 74 L-serine + 14 L-cysteine + 18 L-histidine + 57 L-isoleucine + 69 L-proline + 44 L-threonine + 3 L-tryptophan + 34 L-tyrosine + 93 L-leucine + 34 L-lysine + 35 L-phenylalanine + 54 L-valine | cytoplasm | - | - | -
YIR022W signal peptide recognition | YIR022W_peptide -> YIR022W_translocate_1 | cytoplasm | - | - | -
YIR022W signal peptide recognition | YIR022W_translocate_1 -> YIR022W_translocate_2 | cytoplasm | - | - | -
Biding of YIR022W-SRPC-SRC to the translocator SEC61C SRCPC and SRC dissociation | 2 H2O + 2 GTP + YIR022W_translocate_2 -> H+ + 2 phosphate + 2 GDP + YIR022W_translocate_3 | cytoplasm | - | - | -
Biding of YIR022W-SRPC-SRC to the translocator SEC61C alternative SRCPC and SRC dissociation | 2 H2O + 2 GTP + YIR022W_translocate_2 -> H+ + 2 phosphate + 2 GDP + YIR022W_translocate_3 | cytoplasm | - | - | -
YIR022W_ERNG_NG_OSTC_complex ER N-glycosylation | Glucose(3)Mannose(9)GlucoseNAc(2)-PP-dolichol + YIR022W -> dolichyl phosphate + YIR022W_G3M9 | endoplasmic reticulum | - | - | -
YIR022W_ERNG_FLI_NG_Cwh41p_complex ER Glycan trimming I | H2O + YIR022W_G3M9 -> D-glucose + YIR022W_G2M9 | endoplasmic reticulum | - | - | -
YIR022W_ERNG_FLII_NG_Rot2p_complex ER Glycan trimming II | H2O + YIR022W_G2M9 -> D-glucose + YIR022W_G1M9 | endoplasmic reticulum | - | - | -
YIR022W_ERNG_FLIII_NG_Rot2p_complex ER Glycan trimming III | H2O + YIR022W_G1M9 -> D-glucose + YIR022W_M9 | endoplasmic reticulum | - | - | -
YIR022W_ERNG_FLIV_NG_Mns1p_complex ER demanosylation I | H2O + YIR022W_M9 -> D-mannose + YIR022W_M8 | endoplasmic reticulum | - | - | -
YIR022W_M8_COPII_TransM_ERGL1B_sec_Sec12p_Sar1p_Sec23p_Sec24p_Bet1p_Bos1p_complex Pre budding complex forming for soluble proteins | H2O + GTP + YIR022W_M8 -> H+ + phosphate + GDP + YIR022W_M8_COP_coated | endoplasmic reticulum | - | - | -
YIR022W M9 ERAD misfold sec Kar2p complex | 4 H2O + 4 ATP + YIR022W_M9 -> 4 H+ + 4 phosphate + 4 ADP + YIR022W_M9_misf | endoplasmic reticulum | - | - | -
YIR022W M9 ERAD2B | YIR022W_M9_misf -> YIR022W_M9_misf_G1 | endoplasmic reticulum | - | - | -
YIR022W_M9_ER demanosylation_s_ERAD3A_sec_Mns1p_complex | H2O + YIR022W_M9_misf_G1 -> D-mannose + YIR022W_M9_misf_G2 | endoplasmic reticulum | - | - | -
YIR022W_M9_ERNG_FL_NG_Htm1p_Pdi1P complex ER demanosylation | H2O + YIR022W_M9_misf_G2 -> D-mannose + YIR022W_M9_misf_G3 | endoplasmic reticulum | - | - | -
YIR022W M9 GPImisfoldII | YIR022W_M9_misf_G3 -> YIR022W_M9_misf_G4 | endoplasmic reticulum | - | - | -
YIR022W M9 sec Cue1p Ubc6p Ubc7p Hrd1p Hrd3p Der1p complex | YIR022W_M9_misf_G4 -> YIR022W_M9_misf_G5 | endoplasmic reticulum | - | - | -
YIR022W M9 ERADM2 sec Cue1p Ubc6p Ubc7p Doa10p complex | YIR022W_M9_misf_G4 -> YIR022W_M9_misf_G5 | endoplasmic reticulum | - | - | -
YIR022W M9 cycle accumulation | YIR022W_M9_misf -> YIR022W_M9_misf2 | endoplasmic reticulum | - | - | -
YIR022W M9 cycle accumulation sec acc kar2p complex | 40 H2O + 40 ATP + YIR022W_M9_misf2 -> 40 H+ + 40 phosphate + 40 ADP + YIR022W_M9_misfolding_acc | endoplasmic reticulum | - | - | -
YJL002C signal peptide recognition | YJL002C_peptide -> YJL002C_translocate_1 | cytoplasm | - | - | -
YJL002C signal peptide recognition | YJL002C_translocate_1 -> YJL002C_translocate_2 | cytoplasm | - | - | -
Biding of YJL002C-SRPC-SRC to the translocator SEC61C SRCPC and SRC dissociation | 2 H2O + 2 GTP + YJL002C_translocate_2 -> H+ + 2 phosphate + 2 GDP + YJL002C_translocate_3 | cytoplasm | - | - | -
Biding of YJL002C-SRPC-SRC to the translocator SEC61C alternative SRCPC and SRC dissociation | 2 H2O + 2 GTP + YJL002C_translocate_2 -> H+ + 2 phosphate + 2 GDP + YJL002C_translocate_3 | cytoplasm | - | - | -
YJL002C_ERNG_NG_OSTC_complex ER N-glycosylation | 5 Glucose(3)Mannose(9)GlucoseNAc(2)-PP-dolichol + YJL002C -> 5 dolichyl phosphate + YJL002C_G3M9 | endoplasmic reticulum | - | - | -
YJL002C_ERNG_FLI_NG_Cwh41p_complex ER Glycan trimming I | 5 H2O + YJL002C_G3M9 -> 5 D-glucose + YJL002C_G2M9 | endoplasmic reticulum | - | - | -
YJL002C_ERNG_FLII_NG_Rot2p_complex ER Glycan trimming II | 5 H2O + YJL002C_G2M9 -> 5 D-glucose + YJL002C_G1M9 | endoplasmic reticulum | - | - | -
YJL002C_ERNG_FLIII_NG_Rot2p_complex ER Glycan trimming III | 5 H2O + YJL002C_G1M9 -> 5 D-glucose + YJL002C_M9 | endoplasmic reticulum | - | - | -
YJL002C_ERNG_FLIV_NG_Mns1p_complex ER demanosylation I | 5 H2O + YJL002C_M9 -> 5 D-mannose + YJL002C_M8 | endoplasmic reticulum | - | - | -
YJL002C_M8_COPII_TransM_ERGL1B_sec_Sec12p_Sar1p_Sec23p_Sec24p_Bet1p_Bos1p_complex Pre budding complex forming for soluble proteins | H2O + GTP + YJL002C_M8 -> H+ + phosphate + GDP + YJL002C_M8_COP_coated | endoplasmic reticulum | - | - | -
YJL002C M9 ERAD misfold sec Kar2p complex | 12 H2O + 12 ATP + YJL002C_M9 -> 12 H+ + 12 phosphate + 12 ADP + YJL002C_M9_misf | endoplasmic reticulum | - | - | -
YJL002C M9 ERAD2B | YJL002C_M9_misf -> YJL002C_M9_misf_G1 | endoplasmic reticulum | - | - | -
YJL002C_M9_ER demanosylation_s_ERAD3A_sec_Mns1p_complex | 5 H2O + YJL002C_M9_misf_G1 -> 5 D-mannose + YJL002C_M9_misf_G2 | endoplasmic reticulum | - | - | -
YJL002C_M9_ERNG_FL_NG_Htm1p_Pdi1P complex ER demanosylation | 5 H2O + YJL002C_M9_misf_G2 -> 5 D-mannose + YJL002C_M9_misf_G3 | endoplasmic reticulum | - | - | -
YJL002C M9 GPImisfoldII | YJL002C_M9_misf_G3 -> YJL002C_M9_misf_G4 | endoplasmic reticulum | - | - | -
YJL002C M9 sec Cue1p Ubc6p Ubc7p Hrd1p Hrd3p Der1p complex | YJL002C_M9_misf_G4 -> YJL002C_M9_misf_G5 | endoplasmic reticulum | - | - | -
YJL002C M9 ERADM2 sec Cue1p Ubc6p Ubc7p Doa10p complex | YJL002C_M9_misf_G4 -> YJL002C_M9_misf_G5 | endoplasmic reticulum | - | - | -
YJL002C M9 cycle accumulation | YJL002C_M9_misf -> YJL002C_M9_misf2 | endoplasmic reticulum | - | - | -
YJL002C M9 cycle accumulation sec acc kar2p complex | 120 H2O + 120 ATP + YJL002C_M9_misf2 -> 120 H+ + 120 phosphate + 120 ADP + YJL002C_M9_misfolding_acc | endoplasmic reticulum | - | - | -
YJL024C folding into c | YJL024C_peptide -> YJL024C_folding | cytoplasm | - | - | -
YJL024C Misfolding | YJL024C_folding -> YJL024C_misfolding | cytoplasm | - | - | -
YJL024C Misfolding | YJL024C_misfolding -> YJL024C_subunit | cytoplasm | - | - | -
r_YJL024C_subunit_degradation | 252 H2O + 252 ATP + YJL024C_subunit -> 252 H+ + 252 phosphate + 16 L-glutamate + 3 L-methionine + 11 L-alanine + 14 L-glutamine + 252 ADP + 11 L-aspartate + 8 L-glycine + 5 L-arginine + 14 L-asparagine + 14 L-serine + 2 L-cysteine + L-histidine + 14 L-isoleucine + 5 L-proline + 12 L-threonine + 2 L-tryptophan + 5 L-tyrosine + 23 L-leucine + 8 L-lysine + 12 L-phenylalanine + 15 L-valine | cytoplasm | - | - | -
YJL034W signal peptide recognition | YJL034W_peptide -> YJL034W_translocate_1 | cytoplasm | - | - | -
YJL034W signal peptide recognition | YJL034W_translocate_1 -> YJL034W_translocate_2 | cytoplasm | - | - | -
Biding of YJL034W-SRPC-SRC to the translocator SEC61C SRCPC and SRC dissociation | 2 H2O + 2 GTP + YJL034W_translocate_2 -> H+ + 2 phosphate + 2 GDP + YJL034W_translocate_3 | cytoplasm | - | - | -
Biding of YJL034W-SRPC-SRC to the translocator SEC61C alternative SRCPC and SRC dissociation | 2 H2O + 2 GTP + YJL034W_translocate_2 -> H+ + 2 phosphate + 2 GDP + YJL034W_translocate_3 | cytoplasm | - | - | -
YJL085W folding into c | YJL085W_peptide -> YJL085W_folding | cytoplasm | - | - | -
YJL085W Misfolding | YJL085W_folding -> YJL085W_misfolding | cytoplasm | - | - | -
YJL085W Misfolding | YJL085W_misfolding -> YJL085W_subunit | cytoplasm | - | - | -
r_YJL085W_subunit_degradation | 809 H2O + 809 ATP + YJL085W_subunit -> 809 H+ + 809 phosphate + 48 L-glutamate + 15 L-methionine + 31 L-alanine + 32 L-glutamine + 809 ADP + 32 L-aspartate + 22 L-glycine + 25 L-arginine + 43 L-asparagine + 59 L-serine + 5 L-cysteine + 9 L-histidine + 46 L-isoleucine + 19 L-proline + 29 L-threonine + 4 L-tryptophan + 22 L-tyrosine + 71 L-leucine + 55 L-lysine + 26 L-phenylalanine + 31 L-valine | cytoplasm | - | - | -
YJL183W signal peptide recognition | YJL183W_peptide -> YJL183W_translocate_1 | cytoplasm | - | - | -
YJL183W signal peptide recognition | YJL183W_translocate_1 -> YJL183W_translocate_2 | cytoplasm | - | - | -
Biding of YJL183W-SRPC-SRC to the translocator SEC61C SRCPC and SRC dissociation | 2 H2O + 2 GTP + YJL183W_translocate_2 -> H+ + 2 phosphate + 2 GDP + YJL183W_translocate_3 | cytoplasm | - | - | -
Biding of YJL183W-SRPC-SRC to the translocator SEC61C alternative SRCPC and SRC dissociation | 2 H2O + 2 GTP + YJL183W_translocate_2 -> H+ + 2 phosphate + 2 GDP + YJL183W_translocate_3 | cytoplasm | - | - | -
YJL186W signal peptide recognition | YJL186W_peptide -> YJL186W_translocate_1 | cytoplasm | - | - | -
YJL186W signal peptide recognition | YJL186W_translocate_1 -> YJL186W_translocate_2 | cytoplasm | - | - | -
Biding of YJL186W-SRPC-SRC to the translocator SEC61C SRCPC and SRC dissociation | 2 H2O + 2 GTP + YJL186W_translocate_2 -> H+ + 2 phosphate + 2 GDP + YJL186W_translocate_3 | cytoplasm | - | - | -
Biding of YJL186W-SRPC-SRC to the translocator SEC61C alternative SRCPC and SRC dissociation | 2 H2O + 2 GTP + YJL186W_translocate_2 -> H+ + 2 phosphate + 2 GDP + YJL186W_translocate_3 | cytoplasm | - | - | -
YJL186W_ERNG_NG_OSTC_complex ER N-glycosylation | 4 Glucose(3)Mannose(9)GlucoseNAc(2)-PP-dolichol + YJL186W -> 4 dolichyl phosphate + YJL186W_G3M9 | endoplasmic reticulum | - | - | -
YJL186W_ERNG_FLI_NG_Cwh41p_complex ER Glycan trimming I | 4 H2O + YJL186W_G3M9 -> 4 D-glucose + YJL186W_G2M9 | endoplasmic reticulum | - | - | -
YJL186W_ERNG_FLII_NG_Rot2p_complex ER Glycan trimming II | 4 H2O + YJL186W_G2M9 -> 4 D-glucose + YJL186W_G1M9 | endoplasmic reticulum | - | - | -
YJL186W_ERNG_FLIII_NG_Rot2p_complex ER Glycan trimming III | 4 H2O + YJL186W_G1M9 -> 4 D-glucose + YJL186W_M9 | endoplasmic reticulum | - | - | -
YJL186W_ERNG_FLIV_NG_Mns1p_complex ER demanosylation I | 4 H2O + YJL186W_M9 -> 4 D-mannose + YJL186W_M8 | endoplasmic reticulum | - | - | -
YJL186W_M8_s_COPII_normal_ERGL1A_sec_Sec12p_Sar1p_Sec23p_Sec24p_Erv29p_Bet1p_Bos1p_complex Pre budding complex forming for soluble proteins | H2O + GTP + YJL186W_M8 -> H+ + phosphate + GDP + YJL186W_M8_COP_coated | endoplasmic reticulum | - | - | -
YJL186W M9 ERAD misfold sec Kar2p complex | 15 H2O + 15 ATP + YJL186W_M9 -> 15 H+ + 15 phosphate + 15 ADP + YJL186W_M9_misf | endoplasmic reticulum | - | - | -
YJL186W M9 ERAD2B | YJL186W_M9_misf -> YJL186W_M9_misf_G1 | endoplasmic reticulum | - | - | -
YJL186W_M9_ER demanosylation_s_ERAD3A_sec_Mns1p_complex | 4 H2O + YJL186W_M9_misf_G1 -> 4 D-mannose + YJL186W_M9_misf_G2 | endoplasmic reticulum | - | - | -
YJL186W_M9_ERNG_FL_NG_Htm1p_Pdi1P complex ER demanosylation | 4 H2O + YJL186W_M9_misf_G2 -> 4 D-mannose + YJL186W_M9_misf_G3 | endoplasmic reticulum | - | - | -
YJL186W M9 GPImisfoldII | YJL186W_M9_misf_G3 -> YJL186W_M9_misf_G4 | endoplasmic reticulum | - | - | -
YJL186W_M9_Survaliancecplx formation of misfoled protein_Yos9p_Hrd3p_Hrd1p_Usa1p_Der1p | YJL186W_M9_misf_G4 -> YJL186W_M9_misf_G5 | endoplasmic reticulum | - | - | -
YJL186W M9 cycle accumulation | YJL186W_M9_misf -> YJL186W_M9_misf2 | endoplasmic reticulum | - | - | -
YJL186W M9 cycle accumulation sec acc kar2p complex | 150 H2O + 150 ATP + YJL186W_M9_misf2 -> 150 H+ + 150 phosphate + 150 ADP + YJL186W_M9_misfolding_acc | endoplasmic reticulum | - | - | -
YJR010C_A signal peptide recognition | YJR010C_A_peptide -> YJR010C_A_translocate_1 | cytoplasm | - | - | -
YJR010C_A signal peptide recognition | YJR010C_A_translocate_1 -> YJR010C_A_translocate_2 | cytoplasm | - | - | -
Biding of YJR010C_A-SRPC-SRC to the translocator SEC61C SRCPC and SRC dissociation | 2 H2O + 2 GTP + YJR010C_A_translocate_2 -> H+ + 2 phosphate + 2 GDP + YJR010C_A_translocate_3 | cytoplasm | - | - | -
Biding of YJR010C_A-SRPC-SRC to the translocator SEC61C alternative SRCPC and SRC dissociation | 2 H2O + 2 GTP + YJR010C_A_translocate_2 -> H+ + 2 phosphate + 2 GDP + YJR010C_A_translocate_3 | cytoplasm | - | - | -
YJR031C folding into c | YJR031C_peptide -> YJR031C_folding | cytoplasm | - | - | -
YJR031C Misfolding | YJR031C_folding -> YJR031C_misfolding | cytoplasm | - | - | -
YJR031C Misfolding | YJR031C_misfolding -> YJR031C_subunit | cytoplasm | - | - | -